iGC535_HCO3High (cristalzucsd/Nitrosomonaseuropaea): Intracellular demand
Organism: an organism or community that the file does not name
4 reactions.
The model file names no subsystems; reactions are grouped by the subsystem or pathway that their identifiers have in BiGG, VMH, KEGG or MetaCyc, so a group may be only a fragment of its pathway.

Boundary reactions, cytosol, leaves the system: Succinate; S-Adenosyl-4-methylthio-2-oxobutanoate; 5'-Deoxyadenosine; P-Cresol.